A KEGG organism pathway
Organism: Aquimarina sp. AD1 (Prokaryotes > Bacteria > Bacteroidota > Aquimarina) (part 5 of 7)
Derived from the reference map by orthology, which does not show that the pathway is active here.

[Reaction sequence 81 (genes listed for only part of it)]
Step 2: delta-Carotene <=> alpha-Carotene (R06962, EC 5.5.1.19). Catalysed by lycopene beta-cyclase: D1815_18010.
Step 3: alpha-Carotene <=> Zeinoxanthin. alpha-Carotene + 2 Reduced ferredoxin + H+ + Oxygen <=> Zeinoxanthin + 2 Oxidized ferredoxin + H2O (R07530, EC 1.14.15.24). Catalysed by beta-carotene 3-hydroxylase: D1815_09775.
Step 4: Zeinoxanthin <=> Lutein. Reaction R07531. No gene is listed for this step.

[Further reactions]
  Delta7-Avenasterol <=> 5-Dehydroavenasterol. Delta7-Avenasterol + 2 Ferrocytochrome b5 + Oxygen + 2 H+ <=> 5-Dehydroavenasterol + 2 Ferricytochrome b5 + 2 H2O (R07486, EC 1.14.19.20). Catalysed by Delta7-sterol 5-desaturase: D1815_20900.
  Episterol <=> 5-Dehydroepisterol. Episterol + 2 Ferrocytochrome b5 + Oxygen + 2 H+ <=> 5-Dehydroepisterol + 2 Ferricytochrome b5 + 2 H2O (R07491, EC 1.14.19.20). Catalysed by Delta7-sterol 5-desaturase: D1815_20900.
  Succinate semialdehyde <=> 4-Hydroxybutanoic acid. 4-Hydroxybutanoic acid + NADP+ <=> Succinate semialdehyde + H+ + NADPH (R09281, EC 1.1.1.-). Catalysed by glyoxylate/succinic semialdehyde reductase: D1815_14375.
  Lathosterol <=> 7-Dehydrocholesterol. Lathosterol + 2 Ferrocytochrome b5 + Oxygen + 2 H+ <=> 7-Dehydrocholesterol + 2 Ferricytochrome b5 + 2 H2O (R07215, EC 1.14.19.20). Catalysed by Delta7-sterol 5-desaturase: D1815_20900.
  2-Hydroxymuconate <=> gamma-Oxalocrotonate (R03966, EC 5.3.2.6). Catalysed by 4-oxalocrotonate tautomerase: D1815_01530.
  2-Hydroxy-5-methyl-cis,cis-muconate <=> 2-Oxo-5-methyl-cis-muconate (R05389, EC 5.3.2.6). Catalysed by 4-oxalocrotonate tautomerase: D1815_01530.
  OPC8-CoA <=> trans-2-Enoyl-OPC8-CoA. OPC8-CoA + FAD <=> trans-2-Enoyl-OPC8-CoA + FADH2 (R07888, EC 1.3.3.6). Catalysed by acyl-CoA oxidase: D1815_01800.
  3-Oxo-OPC8-CoA <=> OPC6-CoA. OPC6-CoA + Acetyl-CoA <=> CoA + 3-Oxo-OPC8-CoA (R07891, EC 2.3.1.16). Catalysed by acetyl-CoA acyltransferase: D1815_00730.
  OPC6-CoA <=> trans-2-Enoyl-OPC6-CoA. OPC6-CoA + FAD <=> trans-2-Enoyl-OPC6-CoA + FADH2 (R07892, EC 1.3.3.6). Catalysed by acyl-CoA oxidase: D1815_01800.
  3-Oxo-OPC6-CoA <=> OPC4-CoA. OPC4-CoA + Acetyl-CoA <=> CoA + 3-Oxo-OPC6-CoA (R07895, EC 2.3.1.16). Catalysed by acetyl-CoA acyltransferase: D1815_00730.
  OPC4-CoA <=> trans-2-Enoyl-OPC4-CoA. OPC4-CoA + FAD <=> trans-2-Enoyl-OPC4-CoA + FADH2 (R07896, EC 1.3.3.6). Catalysed by acyl-CoA oxidase: D1815_01800.
  3-Oxo-OPC4-CoA <=> (+)-7-Isojasmonic acid CoA. (+)-7-Isojasmonic acid CoA + Acetyl-CoA <=> CoA + 3-Oxo-OPC4-CoA (R07899, EC 2.3.1.16). Catalysed by acetyl-CoA acyltransferase: D1815_00730.
  Dolichyl phosphate <=> Dolichyl beta-D-glucosyl phosphate. UDP-glucose + Dolichyl phosphate <=> UDP + Dolichyl beta-D-glucosyl phosphate (R01005, EC 2.4.1.117). Catalysed by dolichyl-phosphate beta-glucosyltransferase: D1815_09380, D1815_13870.
  (2S)-Ethylmalonyl-CoA <=> (2R)-Ethylmalonyl-CoA (R09979, EC 5.1.99.1). Catalysed by methylmalonyl-CoA/ethylmalonyl-CoA epimerase: mce.
  2-Oxoglutarate <=> L-Glutamate. L-Glutamate + NADP+ + H2O <=> 2-Oxoglutarate + Ammonia + NADPH + H+ (R00248, EC 1.4.1.13, 1.4.1.4). Catalysed by glutamate dehydrogenase (NADP+): D1815_17780; glutamate synthase (NADPH) large chain: D1815_01830; glutamate synthase (NADPH) small chain: D1815_01835.
  D-Erythrose 4-phosphate + Glycerone phosphate <=> Sedoheptulose 1,7-bisphosphate. Sedoheptulose 1,7-bisphosphate <=> Glycerone phosphate + D-Erythrose 4-phosphate (R01829, EC 4.1.2.13). Catalysed by fructose-bisphosphate aldolase, class II: D1815_21710.
  S-Adenosylmethioninamine <=> 5'-Methylthioadenosine. S-Adenosylmethioninamine + Putrescine <=> 5'-Methylthioadenosine + Spermidine (R01920, EC 2.5.1.16). Catalysed by spermidine synthase: D1815_01885.
  2-Methyl-6-phytylquinol <=> 2,3-Dimethyl-5-phytylquinol. 2-Methyl-6-phytylquinol + S-Adenosyl-L-methionine <=> 2,3-Dimethyl-5-phytylquinol + S-Adenosyl-L-homocysteine (R07501, EC 2.1.1.295). Catalysed by MPBQ/MSBQ methyltransferase: D1815_12110.
  6-Geranylgeranyl-2-methylbenzene-1,4-diol <=> 6-Geranylgeranyl-2,3-dimethylbenzene-1,4-diol. S-Adenosyl-L-methionine + 6-Geranylgeranyl-2-methylbenzene-1,4-diol <=> S-Adenosyl-L-homocysteine + 6-Geranylgeranyl-2,3-dimethylbenzene-1,4-diol (R10710, EC 2.1.1.295). Catalysed by MPBQ/MSBQ methyltransferase: D1815_12110.
  5-Oxopentanoate <=> Glutarate. 5-Oxopentanoate + NAD+ + H2O <=> Glutarate + NADH + H+ (R02401, EC 1.2.1.20). Catalysed by succinate-semialdehyde dehydrogenase / glutarate-semialdehyde dehydrogenase: D1815_15905.
  Glutaryl-CoA <=> Crotonoyl-CoA. Glutaryl-CoA + Electron-transferring flavoprotein <=> Crotonoyl-CoA + Reduced electron-transferring flavoprotein + CO2 (R02488, EC 1.3.8.6). Catalysed by glutaryl-CoA dehydrogenase: D1815_14545.
  L-2-Aminoadipate 6-semialdehyde <=> L-2-Aminoadipate (R13037). Catalysed by L-aminoadipate-semialdehyde dehydrogenase: D1815_17225.
  Glyoxylate + L-Glutamate <=> 2-Oxoglutarate + Glycine. Glycine + 2-Oxoglutarate <=> Glyoxylate + L-Glutamate (R00372, EC 2.6.1.44). Catalysed by alanine-glyoxylate transaminase / serine-glyoxylate transaminase / serine-pyruvate transaminase: D1815_09635.
  Glyoxylate <=> Glycine. L-Alanine + Glyoxylate <=> Pyruvate + Glycine (R00369, EC 2.6.1.44). Catalysed by alanine-glyoxylate transaminase / serine-glyoxylate transaminase / serine-pyruvate transaminase: D1815_09635.
  Hydroxypyruvate <=> D-Glycerate. D-Glycerate + NADP+ <=> Hydroxypyruvate + NADPH + H+ (R01392, EC 1.1.1.79, 1.1.1.81). Catalysed by glyoxylate/hydroxypyruvate reductase: D1815_01575; glyoxylate/succinic semialdehyde reductase: D1815_14375.
  Uridine <=> alpha-D-Ribose 1-phosphate. Uridine + Orthophosphate <=> Uracil + alpha-D-Ribose 1-phosphate (R01876, EC 2.4.2.3). Catalysed by uridine phosphorylase: D1815_04405.
  2-Methoxy-6-all-trans-polyprenyl-1,4-benzoquinol <=> 5-Methoxy-2-methyl-3-(all-trans-polyprenyl)benzene-1,4-diol. S-Adenosyl-L-methionine + 2-Methoxy-6-all-trans-polyprenyl-1,4-benzoquinol <=> S-Adenosyl-L-homocysteine + 5-Methoxy-2-methyl-3-(all-trans-polyprenyl)benzene-1,4-diol (R09737, EC 2.1.1.201). Catalysed by demethylmenaquinone methyltransferase / 2-methoxy-6-polyprenyl-1,4-benzoquinol methylase: ubiE.
  UDP-glucose <=> UDP-glucuronate. UDP-glucose + H2O + 2 NAD+ <=> UDP-glucuronate + 2 NADH + 2 H+ (R00286, EC 1.1.1.22). Catalysed by UDPglucose 6-dehydrogenase: D1815_16975.
  beta-D-Glucuronoside <=> D-Glucuronate. H2O + beta-D-Glucuronoside <=> D-Glucuronate + Alcohol (R01478, EC 3.2.1.31). Catalysed by beta-glucuronidase: D1815_01985.
  D-Xylulose <=> D-Xylulose 5-phosphate. ATP + D-Xylulose <=> ADP + D-Xylulose 5-phosphate (R01639, EC 2.7.1.17). Catalysed by xylulokinase: D1815_16160.
  trans-Cinnamate <=> cis-3-(3-Carboxyethenyl)-3,5-cyclohexadiene-1,2-diol. trans-Cinnamate + Oxygen + NADH + H+ <=> cis-3-(3-Carboxyethenyl)-3,5-cyclohexadiene-1,2-diol + NAD+ (R06783, EC 1.14.12.19). Catalysed by 3-phenylpropionate/trans-cinnamate dioxygenase ferredoxin reductase component: D1815_13715.
  2-Hydroxy-6-ketononatrienedioate <=> 2-Hydroxy-2,4-pentadienoate. 2-Hydroxy-6-ketononatrienedioate + H2O <=> 2-Hydroxy-2,4-pentadienoate + Fumarate (R06789, EC 3.7.1.14). Catalysed by 2-hydroxy-6-oxonona-2,4-dienedioate hydrolase: D1815_20815.
  (GlcA)2 (GlcNAc)1 (S)1 <=> (GlcA)1 (GlcNAc)1 (S)1. G13040 + H2O <=> G09660 + D-Glucuronate (R07818, EC 3.2.1.31). Catalysed by beta-glucuronidase: D1815_01985.
  Coproporphyrin III <=> Fe-coproporphyrin III. Fe-coproporphyrin III + 2 H+ <=> Coproporphyrin III + Fe2+ (R11329, EC 4.99.1.9). Catalysed by protoporphyrin/coproporphyrin ferrochelatase: D1815_17335.
  D-Glyceraldehyde 3-phosphate + Pyruvate <=> 1-Deoxy-D-xylulose 5-phosphate. Pyruvate + D-Glyceraldehyde 3-phosphate <=> 1-Deoxy-D-xylulose 5-phosphate + CO2 (R05636, EC 2.2.1.7). Catalysed by 1-deoxy-D-xylulose-5-phosphate synthase: D1815_18750.
  Oxaloacetate <=> L-Aspartate. L-Aspartate + 2-Oxoglutarate <=> Oxaloacetate + L-Glutamate (R00355, EC 2.6.1.1). Catalysed by aspartate aminotransferase: D1815_11175, D1815_21760.
  (6Z,9Z,12Z,15Z,18Z,21Z)-Tetracosahexaenoyl-CoA => (2E,6Z,9Z,12Z,15Z,18Z,21Z)-Tetracosaheptaenoyl-CoA. (6Z,9Z,12Z,15Z,18Z,21Z)-Tetracosahexaenoyl-CoA + Oxygen <=> (2E,6Z,9Z,12Z,15Z,18Z,21Z)-Tetracosaheptaenoyl-CoA + Hydrogen peroxide (R07934, EC 1.3.3.6). Catalysed by acyl-CoA oxidase: D1815_01800.
  (6Z,9Z,12Z,15Z,18Z)-Tetracosapentaenoyl-CoA => (2E,6Z,9Z,12Z,15Z,18Z)-Tetracosahexaenoyl-CoA. (6Z,9Z,12Z,15Z,18Z)-Tetracosapentaenoyl-CoA + Oxygen <=> (2E,6Z,9Z,12Z,15Z,18Z)-Tetracosahexaenoyl-CoA + Hydrogen peroxide (R07950, EC 1.3.3.6). Catalysed by acyl-CoA oxidase: D1815_01800.
  Anthraniloyl-CoA <=> 2-Methylquinolin-4-ol. Anthraniloyl-CoA + 2 Malonyl-CoA <=> 2-Methylquinolin-4-ol + 3 CO2 + 3 CoA (R12049, EC 2.3.1.-). Catalysed by acyl carrier protein: D1815_04535, D1815_05560, D1815_06605, D1815_07475, D1815_07535, D1815_16255.
  Indoleglycerol phosphate <=> Indole. Indoleglycerol phosphate <=> Indole + D-Glyceraldehyde 3-phosphate (R02340, EC 4.2.1.20). Catalysed by tryptophan synthase alpha chain: D1815_10910; tryptophan synthase beta chain: trpB.
  Acetate <=> Acetyl-CoA. ATP + Acetate + CoA <=> AMP + Diphosphate + Acetyl-CoA (R00235, EC 6.2.1.1). Catalysed by acetyl-CoA synthetase: acs (D1815_08225).
  5,10-Methylenetetrahydrofolate <=> 5-Methyltetrahydrofolate. 5-Methyltetrahydrofolate + NAD+ <=> 5,10-Methylenetetrahydrofolate + NADH + H+ (R07168, EC 1.5.1.54). Catalysed by methylenetetrahydrofolate reductase (NADH): metF (D1815_20635).
  2-Oxo-3-hydroxy-4-phosphobutanoate <=> O-Phospho-4-hydroxy-L-threonine. O-Phospho-4-hydroxy-L-threonine + 2-Oxoglutarate <=> 2-Oxo-3-hydroxy-4-phosphobutanoate + L-Glutamate (R05085, EC 2.6.1.52). Catalysed by phosphoserine aminotransferase: D1815_03940.
  3-Amino-2-oxopropyl phosphate <=> Pyridoxine phosphate. 3-Amino-2-oxopropyl phosphate + 1-Deoxy-D-xylulose 5-phosphate <=> Pyridoxine phosphate + Orthophosphate + 2 H2O (R05838, EC 2.6.99.2). Catalysed by pyridoxine 5-phosphate synthase: D1815_19645.
  Pyridoxine phosphate <=> Pyridoxal phosphate. Pyridoxine phosphate + Oxygen <=> Hydrogen peroxide + Pyridoxal phosphate (R00278, EC 1.4.3.5). Catalysed by pyridoxamine 5'-phosphate oxidase: pdxH (D1815_06650), D1815_10055, pdxH (D1815_21230), pdxH (D1815_23255).
  IMP <=> Inosine. IMP + H2O <=> Inosine + Orthophosphate (R01126, EC 3.1.3.5). Catalysed by 5'-nucleotidase: D1815_01740; 5'/3'-nucleotidase: surE.
  AMP <=> Adenosine. AMP + H2O <=> Adenosine + Orthophosphate (R00183, EC 3.1.3.5). Catalysed by 5'-nucleotidase: D1815_01740; 5'/3'-nucleotidase: surE.
  Inosine <=> Hypoxanthine. Inosine + Orthophosphate <=> Hypoxanthine + alpha-D-Ribose 1-phosphate (R01863, EC 2.4.2.1). Catalysed by purine-nucleoside phosphorylase: D1815_14325; purine-nucleoside phosphorylase: deoD.
  Thiamin monophosphate <=> Thiamine. Thiamin monophosphate + H2O <=> Thiamine + Orthophosphate (R02135, EC 3.1.3.100). Catalysed by ribosome biogenesis GTPase / thiamine phosphate phosphatase: rsgA (D1815_20710).
  L-Tryptophan <=> Tryptamine. L-Tryptophan <=> Tryptamine + CO2 (R00685, EC 4.1.1.105, 4.1.1.28). Catalysed by aromatic-L-amino-acid/L-tryptophan decarboxylase: D1815_19700.
  2-trans,6-trans-Farnesal <=> Farnesoic acid. 2-trans,6-trans-Farnesal + NAD+ + H2O <=> Farnesoic acid + NADH + H+ (R08146, EC 1.2.1.3). Catalysed by aldehyde dehydrogenase (NAD+): D1815_22160.
  L-Threonine <=> 2-Oxobutanoate. L-Threonine <=> 2-Oxobutanoate + Ammonia (R00996, EC 4.3.1.19). Catalysed by threonine dehydratase: D1815_08810.
  (Gal)1 (GlcNAc)2 (S)1 <=> (Gal)1 (GlcNAc)1 (S)1. G13074 + H2O <=> G01391 + N-Acetyl-D-glucosamine (R07809, EC 3.2.1.52). Catalysed by hexosaminidase: D1815_19905.
  (Gal)1 (GlcNAc)2 (S)2 <=> (Gal)1 (GlcNAc)1 (S)1. G13073 + H2O <=> G01391 + N-Acetyl-D-glucosamine 6-sulfate (R07810, EC 3.2.1.52). Catalysed by hexosaminidase: D1815_19905.
  L-Cystathionine <=> L-Cysteine. L-Cystathionine + H2O <=> L-Cysteine + Ammonia + 2-Oxobutanoate (R01001, EC 4.4.1.1). Catalysed by cystathionine gamma-lyase: D1815_17775.
  7,8-Dihydroneopterin 3'-triphosphate <=> 6-Pyruvoyltetrahydropterin. 7,8-Dihydroneopterin 3'-triphosphate <=> 6-Pyruvoyltetrahydropterin + Triphosphate (R04286, EC 4.2.3.12). Catalysed by 6-pyruvoyltetrahydropterin/6-carboxytetrahydropterin synthase: D1815_15840, D1815_22700.
  L-Serine <=> O-Acetyl-L-serine. L-Serine + Acetyl-CoA <=> O-Acetyl-L-serine + CoA (R00586, EC 2.3.1.30). Catalysed by serine O-acetyltransferase: D1815_04470, D1815_06005.
  L-Tyrosine <=> Tyramine. L-Tyrosine <=> Tyramine + CO2 (R00736, EC 4.1.1.28). Catalysed by aromatic-L-amino-acid/L-tryptophan decarboxylase: D1815_19700.
  Ammonia <=> L-Glutamine. ATP + L-Glutamate + Ammonia <=> ADP + Orthophosphate + L-Glutamine (R00253, EC 6.3.1.2). Catalysed by glutamine synthetase: D1815_11365, D1815_11370.
  (2R)-3-Sulfolactate <=> 3-Sulfopyruvate. (2R)-3-Sulfolactate + NAD+ <=> 3-Sulfopyruvate + NADH + H+ (R07136, EC 1.1.1.37). Catalysed by malate dehydrogenase: mdh.
  N-Acetylornithine <=> L-Ornithine. N-Acetylornithine + H2O <=> Acetate + L-Ornithine (R00669, EC 3.5.1.16). Catalysed by acetylornithine deacetylase: D1815_01115.
  L-Arginine <=> L-Ornithine + Urea. L-Arginine + H2O <=> L-Ornithine + Urea (R00551, EC 3.5.3.1). Catalysed by arginase: D1815_00510.
  Propanoyl-CoA <=> Propenoyl-CoA. Propanoyl-CoA + Oxygen <=> Propenoyl-CoA + Hydrogen peroxide (R12356, EC 1.3.3.6). Catalysed by acyl-CoA oxidase: D1815_01800.
  3-Dehydrosphinganine <=> Sphinganine. Sphinganine + NADP+ <=> 3-Dehydrosphinganine + NADPH + H+ (R02978, EC 1.1.1.102). Catalysed by 3-dehydrosphinganine reductase: D1815_08600.
  D-Galacturonate <=> D-Tagaturonate (R01983, EC 5.3.1.12). Catalysed by glucuronate isomerase: D1815_18645.
  4'-Dephosphorylated 1-PEtN-KDO-lipid A <=> H. pylori KDO-lipid A. 4'-Dephosphorylated 1-PEtN-KDO-lipid A + H2O <=> H. pylori KDO-lipid A + (R)-3-(Tetradecanoyloxy)hexadecanoic acid (R12204, EC 3.1.1.-). Catalysed by lipid A 3-O-deacylase: D1815_03520.
  L-Serine <=> Pyruvate. L-Serine <=> Pyruvate + Ammonia (R00220, EC 4.3.1.17, 4.3.1.19). Catalysed by L-serine dehydratase: D1815_08365; threonine dehydratase: D1815_08810.
  3-Aminopropanal <=> beta-Alanine. 3-Aminopropanal + NAD+ + H2O <=> beta-Alanine + NADH + H+ (R00904, EC 1.2.1.3). Catalysed by aldehyde dehydrogenase (NAD+): D1815_22160.
  8-Amino-7-(carboxyamino)nonanoate <=> Dethiobiotin. 8-Amino-7-(carboxyamino)nonanoate + ATP <=> Dethiobiotin + ADP + Orthophosphate (R12934, EC 6.3.3.3). Catalysed by dethiobiotin synthetase: bioD.
  L-Histidine <=> Hercynine. L-Histidine + 3 S-Adenosyl-L-methionine + H+ <=> Hercynine + 3 S-Adenosyl-L-homocysteine (R01169, EC 2.1.1.44). Catalysed by L-histidine Nalpha-methyltransferase: egtD (D1815_20260).
  Decaprenol phosphate + UDP-N-acetyl-D-glucosamine <=> GlcNAc-pyrophosphoryldecaprenol. UDP-N-acetyl-D-glucosamine + Decaprenol phosphate <=> UMP + GlcNAc-pyrophosphoryldecaprenol (R12075, EC 2.7.8.35). Catalysed by UDP-GlcNAc:undecaprenyl-phosphate/decaprenyl-phosphate GlcNAc-1-phosphate transferase: D1815_16905.
  N4-Acetylaminobutanal <=> 4-Acetamidobutanoate. N4-Acetylaminobutanal + NAD+ + H2O <=> 4-Acetamidobutanoate + NADH + H+ (R05050, EC 1.2.1.3). Catalysed by aldehyde dehydrogenase (NAD+): D1815_22160.
  5-Hydroxy-L-tryptophan <=> Serotonin. 5-Hydroxy-L-tryptophan <=> Serotonin + CO2 (R02701, EC 4.1.1.28). Catalysed by aromatic-L-amino-acid/L-tryptophan decarboxylase: D1815_19700.
  (S)-Malate <=> Pyruvate + CO2. (S)-Malate + NADP+ <=> Pyruvate + CO2 + NADPH + H+ (R00216, EC 1.1.1.40). Catalysed by malate dehydrogenase (oxaloacetate-decarboxylating)(NADP+): D1815_19445.
  1-Acyl-sn-glycerol 3-phosphate <=> Phosphatidate. Phosphatidate + CoA <=> 1-Acyl-sn-glycerol 3-phosphate + Acyl-CoA (R02241, EC 2.3.1.51). Catalysed by 1-acyl-sn-glycerol-3-phosphate acyltransferase: D1815_17665, D1815_18035.
  Canthaxanthin <=> Phoenicoxanthin. Canthaxanthin + 2 Reduced ferredoxin + H+ + Oxygen <=> Phoenicoxanthin + 2 Oxidized ferredoxin + H2O (R07568, EC 1.14.15.24). Catalysed by beta-carotene 3-hydroxylase: D1815_09775.
  Phoenicoxanthin <=> Astaxanthin. Phoenicoxanthin + 2 Reduced ferredoxin + H+ + Oxygen <=> Astaxanthin + 2 Oxidized ferredoxin + H2O (R07572, EC 1.14.15.24). Catalysed by beta-carotene 3-hydroxylase: D1815_09775.
  1,6-Anhydro-N-acetyl-beta-muramate <=> N-Acetylmuramic acid 6-phosphate. ATP + 1,6-Anhydro-N-acetyl-beta-muramate + H2O <=> ADP + N-Acetylmuramic acid 6-phosphate (R12755, EC 2.7.1.170). Catalysed by anhydro-N-acetylmuramic acid kinase: D1815_09415.
  Prephenate <=> 3-(4-Hydroxyphenyl)pyruvate. Prephenate + NAD+ <=> 3-(4-Hydroxyphenyl)pyruvate + CO2 + NADH + H+ (R01728, EC 1.3.1.12). Catalysed by prephenate dehydrogenase: D1815_20700.
  Succinate semialdehyde <=> Succinate. Succinate semialdehyde + NAD+ + H2O <=> Succinate + NADH + H+ (R00713, EC 1.2.1.16). Catalysed by succinate-semialdehyde dehydrogenase / glutarate-semialdehyde dehydrogenase: D1815_15905.
  Succinate semialdehyde <=> Succinate. Succinate semialdehyde + NADP+ + H2O <=> Succinate + NADPH + H+ (R00714, EC 1.2.1.16, 1.2.1.79). Catalysed by succinate-semialdehyde dehydrogenase / glutarate-semialdehyde dehydrogenase: D1815_15905.
  alpha-D-Glucose 6-phosphate <=> D-Glucose 1-phosphate. D-Glucose 1-phosphate <=> alpha-D-Glucose 6-phosphate (R00959, EC 5.4.2.2). Catalysed by phosphoglucomutase: D1815_00795.
  L-Arogenate <=> L-Phenylalanine. L-Arogenate <=> L-Phenylalanine + H2O + CO2 (R00691, EC 4.2.1.51). Catalysed by prephenate dehydratase: D1815_20690.
  L-Glutamate 5-semialdehyde <=> L-Glutamate. L-Glutamate 5-semialdehyde + NADP+ + H2O <=> L-Glutamate + NADPH + H+ (R13148, EC 1.2.1.88). Catalysed by 1-pyrroline-5-carboxylate dehydrogenase: pruA (D1815_21785).
  Nitrate <=> Nitrite. Nitrite + H2O + 2 Oxidized ferredoxin <=> Nitrate + 2 Reduced ferredoxin (R00791, EC 1.7.7.2). Catalysed by ferredoxin-nitrate reductase: D1815_09115.
  D-Glucose 1-phosphate <=> D-Glucose 6-phosphate (R08639, EC 5.4.2.2). Catalysed by phosphoglucomutase: D1815_00795.
  2-Methyl-6-solanyl-1,4-benzoquinol <=> Plastoquinol-9. S-Adenosyl-L-methionine + 2-Methyl-6-solanyl-1,4-benzoquinol <=> S-Adenosyl-L-homocysteine + Plastoquinol-9 (R10709, EC 2.1.1.295). Catalysed by MPBQ/MSBQ methyltransferase: D1815_12110.
  UDP-N-acetyl-alpha-D-glucosamine <=> UDP-N-acetyl-D-mannosamine (R00420, EC 5.1.3.14). Catalysed by UDP-N-acetylglucosamine 2-epimerase (non-hydrolysing): D1815_16840.
  Hexadecanoic acid <=> Palmitoyl-CoA. ATP + Hexadecanoic acid + CoA <=> AMP + Palmitoyl-CoA + Diphosphate (R01280, EC 6.2.1.3). Catalysed by long-chain-fatty-acid---CoA ligase: D1815_00745.
  D-Ribose 5-phosphate <=> 5-Phospho-alpha-D-ribose 1-diphosphate. ATP + D-Ribose 5-phosphate <=> AMP + 5-Phospho-alpha-D-ribose 1-diphosphate (R01049, EC 2.7.6.1). Catalysed by ribose-phosphate pyrophosphokinase: D1815_09860, D1815_18515.
  2-Oxoadipate <=> Glutaryl-CoA. 2-Oxoadipate + CoA + NAD+ <=> Glutaryl-CoA + CO2 + NADH + H+ (R01933, EC 1.2.1.-). Catalysed by dihydrolipoyl dehydrogenase: lpdA; 2-oxoglutarate dehydrogenase E2 component (dihydrolipoamide succinyltransferase): D1815_10290, D1815_13210, D1815_18865.
  Cadaverine <=> N-Hydroxycadaverine. Cadaverine + FADH2 + Oxygen <=> N-Hydroxycadaverine + FAD + H2O (R13598, EC 1.14.13.-). Catalysed by putrescine/cadaverine/1,3-diaminopropane N-hydroxylase: D1815_13495.
  Malonyl-[acyl-carrier protein] + Hexadecanoyl-[acp] <=> 3-Oxostearoyl-[acp]. Hexadecanoyl-[acp] + Malonyl-[acyl-carrier protein] <=> 3-Oxostearoyl-[acp] + Acyl-carrier protein + CO2 (R07762, EC 2.3.1.179, 2.3.1.41). Catalysed by 3-oxoacyl-[acyl-carrier-protein] synthase I: D1815_07485, D1815_07540; 3-oxoacyl-[acyl-carrier-protein] synthase II: D1815_07470, fabF.
  3-Oxostearoyl-[acp] <=> (3R)-3-Hydroxyoctadecanoyl-[acyl-carrier protein]. 3-Oxostearoyl-[acp] + NADPH + H+ <=> (3R)-3-Hydroxyoctadecanoyl-[acyl-carrier protein] + NADP+ (R07763, EC 1.1.1.100). Catalysed by 3-oxoacyl-[acyl-carrier protein] reductase: fabG, D1815_06820, D1815_06895.
  (3R)-3-Hydroxyoctadecanoyl-[acyl-carrier protein] <=> (2E)-Octadecenoyl-[acp]. (3R)-3-Hydroxyoctadecanoyl-[acyl-carrier protein] <=> (2E)-Octadecenoyl-[acp] + H2O (R07764, EC 2.3.1.-, 4.2.1.-). Catalysed by 3-hydroxyacyl-[acyl-carrier-protein] dehydratase: D1815_05570, D1815_07445.
  (2E)-Octadecenoyl-[acp] <=> Octadecanoyl-[acyl-carrier protein]. (2E)-Octadecenoyl-[acp] + NADH + H+ <=> Octadecanoyl-[acyl-carrier protein] + NAD+ (R07765, EC 1.3.1.9). Catalysed by enoyl-[acyl-carrier protein] reductase I: D1815_03160; enoyl-[acyl-carrier protein] reductase II: D1815_23435.
  Links beta-Carotene and Zeaxanthin. beta-Carotene + 4 Reduced ferredoxin + 2 H+ + 2 Oxygen <=> Zeaxanthin + 4 Oxidized ferredoxin + 2 H2O (R09747, EC 1.14.15.24). Catalysed by beta-carotene 3-hydroxylase: D1815_09775.
  Retinol <=> Retinal. Retinol + NADP+ <=> Retinal + NADPH + H+ (R08379, EC 1.1.1.300, 1.1.1.-). Catalysed by dehydrogenase/reductase SDR family member 4: D1815_06940.
  CoA <=> Acyl-carrier protein. CoA + Apo-[acyl-carrier protein] <=> Adenosine 3',5'-bisphosphate + Acyl-carrier protein (R01625, EC 2.7.8.-). Catalysed by 4'-phosphopantetheinyl transferase: D1815_05555, D1815_12400, D1815_15045.
  Acyl-carrier protein <=> Pantetheine 4'-phosphate. Acyl-carrier protein + H2O <=> Pantetheine 4'-phosphate + Apo-[acyl-carrier protein] (R01623, EC 3.1.4.14). Catalysed by acyl carrier protein phosphodiesterase: D1815_08335.
  Hexadecanoyl-[acp] <=> Hexadecenoyl-[acyl-carrier protein]. Hexadecanoyl-[acp] + 2 Reduced ferredoxin + Oxygen + 2 H+ <=> Hexadecenoyl-[acyl-carrier protein] + 2 Oxidized ferredoxin + 2 H2O (R08161, EC 1.14.19.2). Catalysed by acyl-[acyl-carrier protein] desaturase: D1815_18040.
  Acetoacetyl-CoA <=> Acetoacetate. Succinyl-CoA + Acetoacetate <=> Succinate + Acetoacetyl-CoA (R00410, EC 2.8.3.5). Catalysed by 3-oxoacid CoA-transferase subunit A: D1815_17715; 3-oxoacid CoA-transferase subunit B: D1815_17720.
  Acetoacetyl-CoA <=> (S)-3-Hydroxybutanoyl-CoA. (S)-3-Hydroxybutanoyl-CoA + NADP+ <=> Acetoacetyl-CoA + NADPH + H+ (R01976, EC 1.1.1.157). Catalysed by 3-hydroxybutyryl-CoA dehydrogenase: D1815_03220, D1815_13245.
  Crotonoyl-CoA <=> Butanoyl-CoA. Butanoyl-CoA + NAD+ <=> Crotonoyl-CoA + NADH + H+ (R01171, EC 1.3.1.44). Catalysed by enoyl-[acyl-carrier protein] reductase / trans-2-enoyl-CoA reductase (NAD+): D1815_00015.
  Episterol <=> 5,7,24(28)-Ergostatrienol. Episterol + 2 Ferrocytochrome b5 + Oxygen + 2 H+ <=> 5,7,24(28)-Ergostatrienol + 2 Ferricytochrome b5 + 2 H2O (R07505). Catalysed by Delta7-sterol 5-desaturase: D1815_20900.
  Propanoyl-CoA <=> Propanoyl phosphate. Propanoyl-CoA + Orthophosphate <=> Propanoyl phosphate + CoA (R00921, EC 2.3.1.8). Catalysed by phosphate acetyltransferase: D1815_08515.
  Propanoyl-CoA <=> 2-Methylacetoacetyl-CoA. Propanoyl-CoA + Acetyl-CoA <=> CoA + 2-Methylacetoacetyl-CoA (R00927, EC 2.3.1.16). Catalysed by acetyl-CoA acyltransferase: D1815_00730.
  L-Glutamate <=> L-Glutamine. L-Glutamine + H2O <=> L-Glutamate + Ammonia (R00256, EC 3.5.1.2, 6.3.5.5). Catalysed by glutaminase: D1815_22045; carbamoyl-phosphate synthase large subunit: D1815_00895; carbamoyl-phosphate synthase small subunit: D1815_11635.
  2-Oxoglutaramate <=> 2-Oxoglutarate. 2-Oxoglutaramate + H2O <=> 2-Oxoglutarate + Ammonia (R00269, EC 3.5.1.3). Catalysed by omega-amidase: D1815_15405.
  L-Glutamate <=> D-Glutamate (R00260, EC 5.1.1.3). Catalysed by glutamate racemase: murI (D1815_19605).
  2-Oxoglutarate <=> L-Glutamate. 2 L-Glutamate + NADP+ <=> L-Glutamine + 2-Oxoglutarate + NADPH + H+ (R00114, EC 1.4.1.13). Catalysed by glutamate synthase (NADPH) large chain: D1815_01830; glutamate synthase (NADPH) small chain: D1815_01835.
  L-Glutamate <=> (S)-1-Pyrroline-5-carboxylate. (S)-1-Pyrroline-5-carboxylate + NAD+ + 2 H2O <=> L-Glutamate + NADH + H+ (R00707, EC 1.2.1.88). Catalysed by 1-pyrroline-5-carboxylate dehydrogenase: pruA.
  Glyoxylate <=> Glycolate. Glycolate + NADP+ <=> Glyoxylate + NADPH + H+ (R00465, EC 1.1.1.79). Catalysed by glyoxylate/hydroxypyruvate reductase: D1815_01575; glyoxylate/succinic semialdehyde reductase: D1815_14375.
  (4R)-4-Hydroxy-2-oxoglutarate <=> L-erythro-4-Hydroxyglutamate. L-erythro-4-Hydroxyglutamate + 2-Oxoglutarate <=> (4R)-4-Hydroxy-2-oxoglutarate + L-Glutamate (R05052, EC 2.6.1.1). Catalysed by aspartate aminotransferase: D1815_11175, D1815_21760.
  L-erythro-4-Hydroxyglutamate <=> L-1-Pyrroline-3-hydroxy-5-carboxylate. L-1-Pyrroline-3-hydroxy-5-carboxylate + NAD+ + 2 H2O <=> L-erythro-4-Hydroxyglutamate + NADH + H+ (R04444, EC 1.2.1.88). Catalysed by 1-pyrroline-5-carboxylate dehydrogenase: pruA.
  L-erythro-4-Hydroxyglutamate <=> L-1-Pyrroline-3-hydroxy-5-carboxylate. L-1-Pyrroline-3-hydroxy-5-carboxylate + NADP+ + 2 H2O <=> L-erythro-4-Hydroxyglutamate + NADPH + H+ (R04445, EC 1.2.1.88). Catalysed by 1-pyrroline-5-carboxylate dehydrogenase: pruA.
  L-erythro-4-Hydroxyglutamate <=> L-4-Hydroxyglutamate semialdehyde. L-erythro-4-Hydroxyglutamate + NADH + H+ <=> L-4-Hydroxyglutamate semialdehyde + NAD+ + H2O (R05051, EC 1.2.1.88). Catalysed by 1-pyrroline-5-carboxylate dehydrogenase: pruA.
  L-Serine + Glyoxylate <=> Glycine + Hydroxypyruvate. L-Serine + Pyruvate <=> Hydroxypyruvate + L-Alanine (R00585, EC 2.6.1.51). Catalysed by alanine-glyoxylate transaminase / serine-glyoxylate transaminase / serine-pyruvate transaminase: D1815_09635.
  Glycolaldehyde <=> Glycolate. Glycolaldehyde + NAD+ + H2O <=> Glycolate + NADH + H+ (R01333, EC 1.2.1.21). Catalysed by lactaldehyde dehydrogenase / glycolaldehyde dehydrogenase: D1815_13665.
  Hydroxypyruvate <=> 2-Hydroxy-3-oxopropanoate (R01394, EC 5.3.1.22). Catalysed by hydroxypyruvate isomerase: D1815_01165.
  Glycine <=> L-2-Amino-3-oxobutanoic acid. Acetyl-CoA + Glycine <=> CoA + L-2-Amino-3-oxobutanoic acid (R00371, EC 2.3.1.29). Catalysed by glycine C-acetyltransferase: D1815_03635, kbl (D1815_20685).
  Glycine <=> L-Threonine. L-Threonine <=> Glycine + Acetaldehyde (R00751, EC 4.1.2.48). Catalysed by threonine aldolase: D1815_03605.
  alpha-Aminopropiononitrile <=> Alanine. alpha-Aminopropiononitrile + 2 H2O <=> Alanine + Ammonia (R03542, EC 3.5.5.1). Catalysed by nitrilase: D1815_14490.
  gamma-Amino-gamma-cyanobutanoate <=> Glutamate. gamma-Amino-gamma-cyanobutanoate + 2 H2O <=> Glutamate + Ammonia (R01887, EC 3.5.5.1). Catalysed by nitrilase: D1815_14490.
  L-Aspartate <=> D-Aspartate (R00491, EC 5.1.1.13). Catalysed by aspartate racemase: D1815_05240, D1815_12465.
  Acetate <=> Acetyl adenylate. ATP + Acetate <=> Diphosphate + Acetyl adenylate (R00316, EC 6.2.1.1). Catalysed by acetyl-CoA synthetase: acs.
  Acetyl adenylate <=> Acetyl-CoA. Acetyl adenylate + CoA <=> AMP + Acetyl-CoA (R00236, EC 6.2.1.1). Catalysed by acetyl-CoA synthetase: acs.
  Acetaldehyde <=> Acetate. Acetaldehyde + NAD+ + H2O <=> Acetate + NADH + H+ (R00710, EC 1.2.1.3). Catalysed by aldehyde dehydrogenase (NAD+): D1815_22160.
  alpha-D-Ribose 1,2-cyclic phosphate 5-phosphate <=> D-Ribose 1,5-bisphosphate. alpha-D-Ribose 1,2-cyclic phosphate 5-phosphate + H2O <=> D-Ribose 1,5-bisphosphate (R10205, EC 3.1.4.55). Catalysed by phosphoribosyl 1,2-cyclic phosphate phosphodiesterase: D1815_03745.
  Methylglyoxal <=> Pyruvate. Methylglyoxal + NAD+ + H2O <=> Pyruvate + NADH + H+ (R00203, EC 1.2.1.22). Catalysed by lactaldehyde dehydrogenase / glycolaldehyde dehydrogenase: D1815_13665.
  Pyruvate <=> Acetyl phosphate. Pyruvate + Orthophosphate + Oxygen <=> Acetyl phosphate + Hydrogen peroxide + CO2 (R00207, EC 1.2.3.3). Catalysed by pyruvate oxidase: D1815_12885.
  Acetyl phosphate <=> Acetate. Acetyl phosphate + H2O <=> Acetate + Orthophosphate (R00317, EC 3.6.1.7). Catalysed by acylphosphatase: D1815_21530.
  Pyruvate <=> Acetyl-CoA. Pyruvate + CoA + NAD+ <=> Acetyl-CoA + CO2 + NADH + H+ (R00209, EC 1.2.1.104). Catalysed by pyruvate dehydrogenase E1 component subunit alpha: pdhA (D1815_12360); pyruvate dehydrogenase E1 component subunit beta: D1815_20220; dihydrolipoyl dehydrogenase: lpdA; pyruvate dehydrogenase E2 component (dihydrolipoyllysine-residue acetyltransferase): D1815_12355.
  Pyruvate <=> (R)-Lactate. (R)-Lactate + NAD+ <=> Pyruvate + NADH + H+ (R00704, EC 1.1.1.28). Catalysed by D-lactate dehydrogenase: D1815_21150.
  Pyruvate <=> L-Cysteine. L-Cysteine + H2O <=> Hydrogen sulfide + Pyruvate + Ammonia (R00782, EC 4.4.1.1, 4.4.1.13). Catalysed by cystathionine gamma-lyase: D1815_17775; cysteine-S-conjugate beta-lyase: D1815_07745.
  L-Cystine <=> Thiocysteine. L-Cystine + H2O <=> Pyruvate + Ammonia + Thiocysteine (R02408, EC 4.4.1.1, 4.4.1.13). Catalysed by cystathionine gamma-lyase: D1815_17775; cysteine-S-conjugate beta-lyase: D1815_07745.
  L-Cysteate <=> 3-Sulfopyruvate. L-Cysteate + 2-Oxoglutarate <=> 3-Sulfopyruvate + L-Glutamate (R02433, EC 2.6.1.1). Catalysed by aspartate aminotransferase: D1815_11175, D1815_21760.
  D-Alanine <=> D-Alanyl-D-alanine. ATP + 2 D-Alanine <=> ADP + Orthophosphate + D-Alanyl-D-alanine (R01150, EC 6.3.2.4). Catalysed by D-alanine-D-alanine ligase: D1815_11010.
  Pyruvate <=> Mercaptopyruvate. Mercaptopyruvate + Thioredoxin <=> Hydrogen sulfide + Pyruvate + Thioredoxin disulfide (R03105, EC 2.8.1.2). Catalysed by thiosulfate/3-mercaptopyruvate sulfurtransferase: D1815_17190.
  3-Sulfinylpyruvate <=> 3-Sulfino-L-alanine. 3-Sulfino-L-alanine + 2-Oxoglutarate <=> 3-Sulfinylpyruvate + L-Glutamate (R02619, EC 2.6.1.1). Catalysed by aspartate aminotransferase: D1815_11175, D1815_21760.
  L-Cysteine + [Enzyme]-cysteine <=> [Enzyme]-S-sulfanylcysteine. [Enzyme]-cysteine + L-Cysteine <=> [Enzyme]-S-sulfanylcysteine + L-Alanine (R07460, EC 2.8.1.7). Catalysed by cysteine desulfurase: D1815_08075.
  Mercaptopyruvate <=> L-Cysteine. L-Cysteine + 2-Oxoglutarate <=> Mercaptopyruvate + Glutamate (R00896, EC 2.6.1.1). Catalysed by aspartate aminotransferase: D1815_11175, D1815_21760.
  Methylglyoxal <=> Hydroxyacetone. Methylglyoxal + NADPH + H+ <=> Hydroxyacetone + NADP+ (R02528, EC 1.1.1.-). Catalysed by NADP-dependent alcohol dehydrogenase: D1815_04985.
  Phosphoenolpyruvate <=> Pyruvate. Nucleoside triphosphate + Pyruvate <=> NDP + Phosphoenolpyruvate (R02320, EC 2.7.1.40). Catalysed by pyruvate kinase: pyk.
  2-Oxoglutarate <=> Succinyl-CoA. 2-Oxoglutarate + CoA + NAD+ <=> Succinyl-CoA + CO2 + NADH + H+ (R08549, EC 1.2.1.105). Catalysed by 2-oxoglutarate dehydrogenase E1 component: D1815_18860; dihydrolipoyl dehydrogenase: lpdA; 2-oxoglutarate dehydrogenase E2 component (dihydrolipoamide succinyltransferase): D1815_10290, D1815_13210, D1815_18865.
  D-Glutamate <=> D-Glutamine. D-Glutamine + H2O <=> D-Glutamate + Ammonia (R01579, EC 3.5.1.2). Catalysed by glutaminase: D1815_22045.
  2-Hydroxy-2,4-pentadienoate <=> 2-Hydroxy-6-oxonona-2,4-diene-1,9-dioate. 2-Hydroxy-2,4-pentadienoate + Succinate <=> 2-Hydroxy-6-oxonona-2,4-diene-1,9-dioate + H2O (R02603, EC 3.7.1.14). Catalysed by 2-hydroxy-6-oxonona-2,4-dienedioate hydrolase: D1815_20815.

This pathway is Metabolic pathways - Aquimarina sp. AD1.
KEGG pathway aqa01100
